O-glycan degradation in Escherichia coli 2731150
Subsystem of AGORA2 Escherichia coli 2731150, a genome-scale metabolic model of Escherichia coli 2731150, version 2.01. It holds 5 reactions and 2 genes.

- CMP-N-acetyl-beta-neuraminate(2-) + ganglioside GM1 <-> CMP + GD1b + H+ in the cytosol. GD1b synthase, encoded by EC2731150_RS04250.
- N-Acetyl-D-galactosaminyl-1,4-beta-N-acetylneuraminyl-2,3-alpha-D- galactosyl-1,4-beta-D-glucosylceramide + CMP-N-acetyl-beta-neuraminate(2-) <-> CMP + GD2 + H+ in the cytosol. GD2 synthase, encoded by EC2731150_RS04250.
- CMP-N-acetyl-beta-neuraminate(2-) + GT1a <-> CMP + GQ1 + H+ in the cytosol. GQ1 synthase, encoded by EC2731150_RS04250.
- CMP-N-acetyl-beta-neuraminate(2-) + N-acetylneuraminosyl-D-galactosyl-N-acetyl-D-galactosaminyl-(N-acetylneuraminosyl)-D-galactosyl-D-glucosylceramide dianion <-> CMP + GT1b + H+ in the cytosol. GT1b synthase, encoded by EC2731150_RS04250.
- GT1b + H2O -> N-acetylneuraminate + GD1b in the cytosol. Sialidase, Cytosol (Neu2), encoded by WP_000871506.1.

Genes: EC2731150_RS04250, WP_000871506.1